# Biosynthesis of nucleotide sugars - Endosymbiont of Pachyrhynchus infernalis
KEGG pathway eop01250
Organism: Endosymbiont of Pachyrhynchus infernalis (Prokaryotes > Bacteria > other Gammaproteobacteria > Nardonella)
Derived from the reference map by orthology, which does not show that the pathway is active here.
Only part of this genome's gene assignments is listed here.
Class: Pathway map

## Reactions
* UDP-N-acetyl-alpha-D-glucosamine => UDP-N-acetyl-3-(1-carboxyvinyl)-D-glucosamine. Phosphoenolpyruvate + UDP-N-acetyl-alpha-D-glucosamine <=> UDP-N-acetyl-3-(1-carboxyvinyl)-D-glucosamine + Orthophosphate (R00660, EC 2.5.1.7). Catalysed by UDP-N-acetylglucosamine 1-carboxyvinyltransferase: murA (NARPIN1_01940).
* UDP-N-acetyl-3-(1-carboxyvinyl)-D-glucosamine => UDP-N-acetylmuramate. UDP-N-acetylmuramate + NAD+ <=> UDP-N-acetyl-3-(1-carboxyvinyl)-D-glucosamine + NADH + H+ (R03191, EC 1.3.1.98). Catalysed by UDP-N-acetylmuramate dehydrogenase: murB (NARPIN1_01510).
* UDP-N-acetyl-3-(1-carboxyvinyl)-D-glucosamine => UDP-N-acetylmuramate. UDP-N-acetylmuramate + NADP+ <=> UDP-N-acetyl-3-(1-carboxyvinyl)-D-glucosamine + NADPH + H+ (R03192, EC 1.3.1.98). Catalysed by UDP-N-acetylmuramate dehydrogenase: murB.
* alpha-D-Glucose 6-phosphate <=> D-Fructose 6-phosphate (R13199, EC 5.3.1.9). Catalysed by glucose-6-phosphate isomerase: pgi (NARPIN1_00190).
